One subsystem of Pinchuck2010 - Genome-scale metabolic network of Shewanella oneidensis (iSO783) (Unsaif/metabolic_modelling_advancements), a genome-scale metabolic model of Shewanella oneidensis MR-1: 12 reactions and 11 genes.
The model file names no subsystems; reactions are grouped by the subsystem or pathway that their identifiers have in BiGG, VMH, KEGG or MetaCyc, so a group may be only a fragment of its pathway.

1. Imidazole-glycerol-3-phosphate synthase, EC 2.4.2.-, 4.1.3.-, 4.3.2.
   gln-L + prlp => aicar + eig3p + glu-L + 2 h  (cytosol)
   Genes: SO2068 and SO2070

2. Imidazoleglycerol-phosphate dehydratase, EC 4.2.1.19
   eig3p + h => h2o + imacp  (cytosol)
   Genes: SO2071

3. Histidinol-phosphate transaminase, EC 2.6.1.9
   glu-L + imacp => akg + h + hisp  (cytosol)
   Genes: SO2072

4. Histidinol-phosphatase, EC 3.1.3.15
   h2o + hisp => histd + pi  (cytosol)
   Genes: SO2071

5. Histidinol dehydrogenase, EC 1.1.1.23
   h2o + histd + 2 nad => 3 h + his-L + 2 nadh  (cytosol)
   Genes: SO2073

6. Phosphoribosylpyrophosphate synthetase, EC 2.7.6.1
   atp + r5p <=> amp + h + prpp  (cytosol)
   Genes: SO3837

7. ATP phosphoribosyltransferase, EC 2.4.2.17
   atp + prpp => ppi + prbatp  (cytosol)
   Genes: SO2074

8. Phosphoribosyl-ATP pyrophosphatase, EC 3.6.1.31
   h2o + prbatp => h + ppi + prbamp  (cytosol)
   Genes: SO2067

9. Phosphoribosyl-AMP cyclohydrolase, EC 3.5.4.19
   h2o + h + prbamp => prfp  (cytosol)
   Genes: SO2067

10. Urocanase, EC 4.2.1.49
   h2o + urcan => 4izp  (cytosol)
   Genes: SO0097

11. Imidazolonepropionase, EC 3.5.2, 3.5.2.7
   4izp + h2o => forglu  (cytosol)
   Genes: SO0095

12. Formimidoylglutamase, EC 3.5.3.8
   forglu + h2o => frmd + glu-L  (cytosol)
   Genes: SO4198

Subsystem: Histidine metabolism